Lysine metabolism in Escherichia coli KTE169
Subsystem of AGORA2 Escherichia coli KTE169, a genome-scale metabolic model of Escherichia coli KTE169, version 2.01. It holds 21 reactions and 25 genes.

1. Lysine biosynthesis AAA pathway 2/AcetylCoA to Lysine (ACCOALYS2)
   N2-Acetyl-L-aminoadipyl-delta-phosphate + NADPH → N2-Acetyl-L-aminoadipate semialdehyde + NADP+ + phosphate  (cytosol)
   Genes: WP_000799949.1 or A31M_RS02795 or WP_001289178.1

2. N2-(D-1-carboxylethyl)-L-lysine:NADP+ oxidoreductase (L-lysine-forming) (CELYSOR)
   H2O + Lysopine + NADP+ ⇌ H+ + L-lysine + NADPH + Pyruvate  (cytosol)
   Genes: WP_001298540.1 or A31M_RS18815

3. Lysine 2,3-aminomutase (EC 5.4.3.2) (LYSAM)
   L-lysine ⇌ (3S)-3,6-Diaminohexanoate  (cytosol)
   Genes: A31M_RS21470

4. lysine decarboxylase (LYSDC), EC 4.1.1.18
   H+ + L-lysine → 1,5-Diaminopentane + CO2  (cytosol)
   Genes: (WP_001295380.1 or WP_000978629.1) or A31M_RS21965 or A31M_RS22940

5. Cadaverine aminotranferase (DAPAT)
   1,5-Diaminopentane + 2-Oxoglutarate → L-glutamate + H2O + H+ + Piperideine  (cytosol)

6. 5-aminopentanoate:2-oxoglutarate aminotransferase (APTNAT), EC 2.6.1.48
   5-Aminopentanoate + 2-Oxoglutarate ⇌ L-glutamate + 5-Oxopentanoate  (cytosol)

7. succinyldiaminopimelate transaminase (SDPTA), EC 2.6.1.17
   2-Oxoglutarate + N-Succinyl-LL-2,6-diaminoheptanedioate ⇌ L-glutamate + N-Succinyl-2-L-amino-6-oxoheptanedioate  (cytosol)
   Genes: 1182736.3.3770_8.peg

8. glutarate-semialdehyde:NAD+ oxidoreductase (OXPTNDH), EC 1.2.1.20
   H2O + NAD+ + 5-Oxopentanoate ⇌ Glutarate + 2 H+ + NADH  (cytosol)

9. glutaryl-CoA synthetase (GLCOAS), EC 6.2.1.6
   ATP + CoA + Glutarate → ADP + glutaryl-CoA(5-) + phosphate  (cytosol)

10. Piperideine dehydrogenase (PPRDNDH), EC 1.5.1
   2 H2O + NAD+ + Piperideine → 5-Aminopentanoate + H+ + NADH  (cytosol)

11. Lysine racemase (LYSR)
   L-lysine ⇌ D-lysine  (cytosol)
   Genes: A31M_RS00630 or A31M_RS08745

12. D-2,6-Diaminohexanoic acid 5,6-aminomutase (DAHAM)
   D-lysine ⇌ 2,5-Diaminohexanoate  (cytosol)
   Genes: WP_000045295.1

13. 4-hydroxy-tetrahydrodipicolinate synthase (4HTHDS)
   L-Aspartate 4-semialdehyde + Pyruvate ⇌ 4-hydroxy-tetrahydrodipicolinate + H2O + H+  (cytosol)
   Genes: 1182736.3.2719.peg or 1182736.3.766.peg

14. 4-hydroxy-tetrahydrodipicolinate reductase (4HTHDR)
   4-hydroxy-tetrahydrodipicolinate + H+ + NADH ⇌ H2O + NAD+ + 2,3,4,5-Tetrahydrodipicolinate  (cytosol)
   Genes: 1182736.3.77.peg

15. tetrahydrodipicolinate succinylase (THDPS), EC 2.3.1.117
   H2O + Succinyl-CoA + 2,3,4,5-Tetrahydrodipicolinate → CoA + N-Succinyl-2-L-amino-6-oxoheptanedioate  (cytosol)
   Genes: 1182736.3.223.peg

16. N-acetyl-L,L-diaminopimelate deacetylase (DAPDA), EC 3.5.1.47
   H2O + N6-Acetyl-LL-2,6-diaminoheptanedioate ⇌ LL-2,6-Diaminoheptanedioate + Acetate  (cytosol)
   Genes: 1182736.3.4244_17.peg

17. diaminopimelate epimerase (DAPE), EC 5.1.1.7
   LL-2,6-Diaminoheptanedioate ⇌ meso-2,6-Diaminoheptanedioate  (cytosol)
   Genes: A31M_RS00905 or WP_001160648.1

18. diaminopimelate decarboxylase (DAPDC), EC 4.1.1.20
   meso-2,6-Diaminoheptanedioate + H+ → CO2 + L-lysine  (cytosol)
   Genes: 1182736.3.2418_21.peg or 1182736.3.4259_22.peg

19. HMR 6975 (HMR_6975), EC 2.1.1.43
   S-Adenosyl-L-methionine + Peptidyl-L-lysine → Protein N6-Methyl-L-Lysine + S-Adenosyl-L-homocysteine  (cytosol)
   Genes: A31M_RS09270

20. S-Adenosyl-L-Methionine:Cytochrome-C-L-Lysine N6-Methyltransferase (HMR_6976), EC 2.1.1.43
   Protein N6-Methyl-L-Lysine + S-Adenosyl-L-methionine → Protein N6,N6-dimethyl-L-lysine + S-Adenosyl-L-homocysteine  (cytosol)
   Genes: A31M_RS09270

21. succinyl-diaminopimelate desuccinylase (SDPDS), EC 3.5.1.18
   H2O + N-Succinyl-LL-2,6-diaminoheptanedioate → LL-2,6-Diaminoheptanedioate + Succinate  (cytosol)
   Genes: 1182736.3.2712.peg